# Cardiolipin Biosynthesis CL(10:0/i-13:0/14:0/i-22:0) (SMP0180652)

Organism: Homo sapiens
Category: Metabolic

## Description
Cardiolipin (CL) is an important component of the inner mitochondrial membrane where it constitutes about 20% of the total lipid composition. It is essential for the optimal function of numerous enzymes that are involved in mitochondrial energy metabolism (Wikipedia). Cardiolipin biosynthesis occurs mainly in the mitochondria, but there also exists an alternative synthesis route for CDP-diacylglycerol that takes place in the endoplasmic reticulum. This second route may supplement this pathway. All membrane-localized enzymes are coloured dark green in the image. First, dihydroxyacetone phosphate (or glycerone phosphate) from glycolysis is used by the cytosolic enzyme glycerol-3-phosphate dehydrogenase [NAD(+)] to synthesize sn-glycerol 3-phosphate. Second, the mitochondrial outer membrane enzyme glycerol-3-phosphate acyltransferase esterifies an acyl-group to the sn-1 position of sn-glycerol 3-phosphate to form 1-acyl-sn-glycerol 3-phosphate (lysophosphatidic acid or LPA). Third, the enzyme 1-acyl-sn-glycerol-3-phosphate acyltransferase converts LPA into phosphatidic acid (PA or 1,2-diacyl-sn-glycerol 3-phosphate) by esterifying an acyl-group to the sn-2 position of the glycerol backbone. PA is then transferred to the inner mitochondrial membrane to continue cardiolipin synthesis. Fourth, magnesium-dependent phosphatidate cytidylyltransferase catalyzes the conversion of PA into CDP-diacylglycerol. Fifth, CDP-diacylglycerol--glycerol-3-phosphate 3-phosphatidyltransferase synthesizes phosphatidylglycerophosphate (PGP). Sixth, phosphatidylglycerophosphatase and protein-tyrosine phosphatase dephosphorylates PGP to form phosphatidylglycerol (PG). Last, cardiolipin synthase catalyzes the synthesis of cardiolipin by transferring a phosphatidyl group from a second CDP-diacylglycerol to PG. It requires a divalent metal cation cofactor.

## Reactions among these elements
1. Dihydroxyacetone phosphate + NADH => Glycerol 3-phosphate + NAD; enzyme: Glycerol-3-phosphate dehydrogenase [NAD(+)], cytoplasmic (GPD1)
2. Decanoyl-CoA + Glycerol 3-phosphate => Coenzyme A + LysoPA(10:0/0:0); enzyme: Glycerol-3-phosphate acyltransferase (GPAM), glycerol-3-phosphate acyltransferase
3. LysoPA(10:0/0:0) + Isotridecanoyl-CoA => Coenzyme A + PA(10:0/i-13:0); enzyme: 1-Acyl-sn-glycerol-3-phosphate acyltransferase epsilon

## Proteins
Glycerol-3-phosphate dehydrogenase [NAD(+)], cytoplasmic (GPD1, P21695); 1-Acyl-sn-glycerol-3-phosphate acyltransferase epsilon (AGPAT5, Q9NUQ2); Phosphatidate cytidylyltransferase 2 (CDS2, O95674); CDP-diacylglycerol--glycerol-3-phosphate 3-phosphatidyltransferase, mitochondrial (PGS1, Q32NB8); Phosphatidylglycerophosphatase and protein-tyrosine phosphatase 1 (PTPMT1, Q8WUK0); Cardiolipin synthase (CRLS1, Q9UJA2); Glycerol-3-phosphate acyltransferase

## Genes in the diagram
GPAM

## Metabolites
Coenzyme A; Cytidine monophosphate; Cytidine triphosphate; Decanoyl-CoA; Dihydroxyacetone phosphate; Glycerol 3-phosphate; Hydrogen Ion; Isotridecanoyl-CoA; LysoPA(10:0/0:0); NAD; NADH; PA(10:0/i-13:0); PG(16:0/16:0); Phosphate; Pyrophosphate; Water

## References
PMID 16678169, PMID 21173190, PMID 22409430, PMID 16460752, PMID 24549054, PMID 7772607, PMID 14702039, PMID 17974005